Histidine metabolism in Achromobacter xylosoxidans
Subsystem of Achromobacter xylosoxidans GCA_010815595.1 (cristalzucsd/Achromobacter_xylosoxidans), a genome-scale metabolic model of Achromobacter xylosoxidans. It holds 14 reactions and 18 genes.
The model file names no subsystems; reactions are grouped by the subsystem or pathway that their identifiers have in BiGG, VMH, KEGG or MetaCyc, so a group may be only a fragment of its pathway.

- Alpha-D-Ribose 5-phosphate + ATP <-> H+ + 5-Phospho-alpha-D-ribose 1-diphosphate + AMP in the cytoplasm. Phosphoribosylpyrophosphate synthetase (EC 2.7.6.1), encoded by G_NEV06787__46__1 [NEV06787.1].
- ATP + 5-Phospho-alpha-D-ribose 1-diphosphate -> 1-(5-Phosphoribosyl)-ATP + Diphosphate in the cytoplasm. ATP phosphoribosyltransferase (EC 2.4.2.17), encoded by G_NEV05691__46__1 [NEV05691.1] and G_NEV03903__46__1 [NEV03903.1].
- 1-(5-Phosphoribosyl)-ATP + H2O -> 1-(5-Phosphoribosyl)-AMP + H+ + Diphosphate in the cytoplasm. Phosphoribosyl-ATP pyrophosphatase (EC 3.6.1.31), encoded by G_NEV05683__46__1 [NEV05683.1].
- 1-(5-Phosphoribosyl)-AMP + H2O -> 1-(5-Phosphoribosyl)-5-[(5-phosphoribosylamino)methylideneamino]imidazole-4-carboxamide in the cytoplasm. Phosphoribosyl-AMP cyclohydrolase (EC 3.5.4.19), encoded by G_NEV05684__46__1 [NEV05684.1].
- 1-(5-Phosphoribosyl)-5-[(5-phosphoribosylamino)methylideneamino]imidazole-4-carboxamide <-> 5-[(5-phospho-1-deoxyribulos-1-ylamino)methylideneamino]-1-(5-phosphoribosyl)imidazole-4-carboxamide in the cytoplasm. 1-(5-phosphoribosyl)-5-[(5-phosphoribosylamino)methylideneamino)imidazole-4-carboxamide isomerase (EC 5.3.1.16), encoded by G_NEV05686__46__1 [NEV05686.1].
- L-Glutamine + 5-[(5-phospho-1-deoxyribulos-1-ylamino)methylideneamino]-1-(5-phosphoribosyl)imidazole-4-carboxamide -> H+ + 5-Amino-1-(5-Phospho-D-ribosyl)imidazole-4-carboxamide + D-erythro-1-(Imidazol-4-yl)glycerol 3-phosphate + L-Glutamate in the cytoplasm. Imidazole-glycerol-3-phosphate synthase (EC 4.1.3.-, 2.4.2.-), encoded by G_NEV05687__46__1 [NEV05687.1] and G_NEV05685__46__1 [NEV05685.1].
- D-erythro-1-(Imidazol-4-yl)glycerol 3-phosphate -> 3-(Imidazol-4-yl)-2-oxopropyl phosphate + H2O in the cytoplasm. Imidazoleglycerol-phosphate dehydratase (EC 4.2.1.19), encoded by G_NEV05688__46__1 [NEV05688.1].
- L-Glutamate + 3-(Imidazol-4-yl)-2-oxopropyl phosphate -> 2-Oxoglutarate + L-Histidinol phosphate in the cytoplasm. Histidinol-phosphate transaminase (EC 2.6.1.9), encoded by G_NEV05689__46__1 [NEV05689.1] or G_NEV03908__46__1 [NEV03908.1].
- L-Histidinol phosphate + H2O -> Phosphate + L-Histidinol in the cytoplasm. Histidinol-phosphatase (EC 3.1.3.15), encoded by G_NEV05513__46__1 [NEV05513.1] or G_NEV03568__46__1 [NEV03568.1].
- 2 NAD+ + H2O + L-Histidinol -> 3 H+ + L-Histidine + 2 NADH in the cytoplasm. Histidinol dehydrogenase (EC 1.1.1.23), encoded by G_NEV05690__46__1 [NEV05690.1].
- L-Histidine -> Ammonium + Urocanate in the cytoplasm. Histidase r (EC 4.3.1.3), encoded by G_NEV05937__46__1 [NEV05937.1].
- H2O + Urocanate -> 4-Imidazolone-5-propanoate in the cytoplasm. Urocanase (EC 4.2.1.49), encoded by G_NEV05935__46__1 [NEV05935.1].
- H2O + 4-Imidazolone-5-propanoate -> N-Formimino-L-glutamate in the cytoplasm. 4 Imidazolone 5 propanoate propionase, encoded by G_NEV05938__46__1 [NEV05938.1].
- H2O + N-Formimino-L-glutamate -> L-Glutamate + Formamide in the cytoplasm. N Formimino L glutamate formiminohydrolase, encoded by G_NEV08054__46__1 [NEV08054.1].